One subsystem of Allomuricauda_algicola (AuReMe/HoloInteract), a genome-scale metabolic model of Flagellimonas algicola: 3 reactions and 4 genes.

- L-aspartate + L-citrulline + ATP -> H+ + L-arginino-succinate + diphosphate + AMP in the cytosol. argininosuccinate synthase, encoded by FGG15_RS15155.
- L-arginino-succinate <-> L-arginine + fumarate in the cytosol. argininosuccinate lyase, encoded by FGG15_RS15100.
- 2 ATP + L-glutamine + hydrogencarbonate + H2O -> L-glutamate + carbamoyl phosphate + 2 ADP + phosphate + 2 H+ in the cytosol. carbamoyl-phosphate synthase large subunit, encoded by (FGG15_RS08395) or (FGG15_RS05065).

Genes: FGG15_RS15100, FGG15_RS15155, FGG15_RS08395, FGG15_RS05065

Subsystem: L-arginine biosynthesis IV (archaebacteria)